One subsystem of SRR9274718.asm1 (Gibbons-Lab/2021_microbiome_course_data), a genome-scale metabolic model of an organism or community that the file does not name: 20 reactions and 22 genes.
The model file names no subsystems; reactions are grouped by the subsystem or pathway that their identifiers have in BiGG, VMH, KEGG or MetaCyc, so a group may be only a fragment of its pathway.

reaction | equation | compartment | EC | gene rule | PMID
3-deoxy-D-arabino-heptulosonate 7-phosphate synthetase | D-Erythrose 4-phosphate + H2O + Phosphoenolpyruvate -> 2-Dehydro-3-deoxy-D-arabino-heptonate 7-phosphate + Phosphate | cytosol | 2.5.1.54 | k141_6_255 or k141_6_256 | -
3-dehydroquinate synthase | 2-Dehydro-3-deoxy-D-arabino-heptonate 7-phosphate -> 3-Dehydroquinate + Phosphate | cytosol | 4.2.3.4 | k141_44_109 | -
3-dehydroquinate dehydratase, irreversible | 3-Dehydroquinate -> 3-Dehydroshikimate + H2O | cytosol | 4.2.1.10 | k141_41_41 or k141_44_108 or k141_44_109 | -
Shikimate dehydrogenase | 3-Dehydroshikimate + H+ + NADPH <-> NADP+ + Shikimate | cytosol | 1.1.1.25, 1.1.1.282 | k141_29_34 or k141_44_109 | -
Shikimate kinase | ATP + Shikimate -> ADP + H+ + Shikimate 5-phosphate | cytosol | 2.7.1.71 | k141_44_109 | -
3-phosphoshikimate 1-carboxyvinyltransferase | Phosphoenolpyruvate + Shikimate 5-phosphate <-> 5-O-(1-Carboxyvinyl)-3-phosphoshikimate + Phosphate | cytosol | 2.5.1.19 | k141_34_146 or k141_44_109 or k141_44_130 | -
Chorismate synthase | 5-O-(1-Carboxyvinyl)-3-phosphoshikimate -> Chorismate + Phosphate | cytosol | 4.2.3.5 | k141_44_110 | -
Anthranilate synthase | Chorismate + L-Glutamine -> Anthranilate + L-Glutamate + H+ + Pyruvate | cytosol | 4.1.3.27 | k141_44_23 or k141_6_517 or (k141_34_192 and k141_44_23) or (k141_44_23 and k141_6_517) | -
Anthranilate phosphoribosyltransferase | Anthranilate + 5-Phospho-alpha-D-ribose 1-diphosphate -> Diphosphate + N-(5-Phospho-D-ribosyl)anthranilate | cytosol | 2.4.2.18 | k141_34_192 or k141_44_23 or k141_6_517 | -
Phosphoribosylanthranilate isomerase (irreversible) | N-(5-Phospho-D-ribosyl)anthranilate -> 1-(2-Carboxyphenylamino)-1-deoxy-D-ribulose 5-phosphate | cytosol | 5.3.1.24 | k141_34_80 | -
Indole-3-glycerol-phosphate synthase | 1-(2-Carboxyphenylamino)-1-deoxy-D-ribulose 5-phosphate + H+ -> C'-(3-Indolyl)-glycerol 3-phosphate + CO2 + H2O | cytosol | 4.1.1.48 | k141_44_22 or k141_6_517 | -
Tryptophan synthase (indoleglycerol phosphate) | C'-(3-Indolyl)-glycerol 3-phosphate + L-Serine -> Glyceraldehyde 3-phosphate + H2O + L-Tryptophan | cytosol | 4.2.1.20 | k141_44_21 or k141_44_22 or (k141_44_21 and k141_44_22) | -
Tryptophan synthase (indoleglycerol phosphate) | C'-(3-Indolyl)-glycerol 3-phosphate -> Glyceraldehyde 3-phosphate + Indole | cytosol | 4.1.2.8, 4.2.1.20 | k141_44_21 or k141_44_22 or (k141_44_21 and k141_44_22) | -
Tryptophan synthase (indole) | Indole + L-Serine -> H2O + L-Tryptophan | cytosol | 4.2.1.122, 4.2.1.20 | k141_44_22 or (k141_44_21 and k141_44_22) | -
Phenylalanine transaminase | 2-Oxoglutarate + L-Phenylalanine <-> L-Glutamate + Phenylpyruvate | cytosol | 2.6.1.1, 2.6.1.5, 2.6.1.57, 2.6.1.9 | k141_29_27 or k141_34_76 or k141_6_284 or k141_6_333 or k141_6_575 | -
Tyrosine transaminase | 2-Oxoglutarate + L-Tyrosine <-> 3-(4-Hydroxyphenyl)pyruvate + L-Glutamate | cytosol | 2.6.1.1, 2.6.1.5, 2.6.1.57, 2.6.1.9 | k141_29_27 or k141_34_76 or k141_6_284 or k141_6_333 or k141_6_575 | -
Tyrosine transaminase  irreversible | 3-(4-Hydroxyphenyl)pyruvate + L-Glutamate -> 2-Oxoglutarate + L-Tyrosine | cytosol | 2.6.1.1, 2.6.1.5, 2.6.1.57, 2.6.1.9 | k141_6_284 | -
Chorismate mutase | Chorismate -> Prephenate | cytosol | 5.4.99.5 | k141_41_54 | -
Prephenate dehydrogenase | NAD+ + Prephenate -> 3-(4-Hydroxyphenyl)pyruvate + CO2 + NADH | cytosol | 1.3.1.12 | k141_34_146 or k141_41_54 | -
Prephenate dehydratase | H+ + Prephenate -> CO2 + H2O + Phenylpyruvate | cytosol | 4.2.1.51, 4.2.1.91 | k141_34_145 | -

Genes: k141_34_192, k141_44_23, k141_6_517, k141_41_54, k141_44_110, k141_6_255, k141_6_256, k141_44_109, k141_41_41, k141_44_108, k141_44_22, k141_29_27, k141_34_76, k141_6_284, k141_6_333, k141_6_575, k141_34_146, k141_34_145, k141_34_80, k141_44_130, k141_29_34, k141_44_21

Subsystem: Tyrosine, Tryptophan, and Phenylalanine Metabolism